blankName (saracardoso/Metabolic_Models): Pyruvate metabolism
Organism: Homo sapiens
33 reactions and 47 genes.

reaction | equation | compartment | EC | gene rule | PMID
MAR01568 | acetaldehyde + H2O + NAD+ → acetate + 2 H+ + NADH | cytosol | 1.2.1.4, 1.2.1.5 | ALDH3B1 or ALDH3A1 or ALDH3B2 or ALDH1A3 | 11790142, 2060039, 2549038, 4387261, 8155713, 8328987 Closed in the default model.
MAR04087 | malate + NAD+ → CO2 + NADH + pyruvate | mitochondria | 1.1.1.38, 1.1.1.39 | ME2 or ME3 | 15989682, 16171388, 4407365, 4778267, 7757881, 8106447
MAR04143 | ATP + HCO3- + pyruvate → ADP + H+ + OAA + Pi | mitochondria | 6.4.1.1 | PC | 12437512, 7918683
MAR04103 | GTP + OAA → CO2 + GDP + PEP | mitochondria | 4.1.1.32 | PCK2 | 11851336, 14505680, 728402, 8325643, 8645161 Closed in the default model.
MAR04280 | H+ + NADH + pyruvate → L-lactate + NAD+ | mitochondria | 1.1.1.27 | LDHB or LDHA or UEVLD or LDHC or LDHAL6A or LDHAL6B | 12042361, 17045662, 7449128, 9927705, 18253497 Closed in the default model.
MAR04089 | malate + NADP+ → CO2 + NADPH + pyruvate | cytosol | 1.1.1.38, 1.1.1.40 | RWDD2A or ME1 | 15989682, 16171388, 1935931, 4407365, 4778267, 7757881, 8106447 Closed in the default model.
MAR08512 | D-lactate + NAD+ ⇌ H+ + NADH + pyruvate | cytosol | 1.1.2.4 | LDHD | -
MAR04091 | malate + NADP+ → CO2 + NADPH + pyruvate | mitochondria | 1.1.1.38, 1.1.1.40 | ME2 or ME3 | 15989682, 16171388, 1935931, 4407365, 4778267, 7757881, 8106447
MAR04093 | acetyl-CoA + H2O → acetate + CoA + H+ | cytosol | 3.1.2.1 | ACOT12 | 11322891, 12545200, 16951743, 34392, 6151837, 7696329 Closed in the default model.
MAR04095 | acetyl-CoA + H2O → acetate + CoA + H+ | mitochondria | 3.1.2.1 | ACOT12 | 11322891, 12545200, 16951743, 34392, 6151837, 7696329 Closed in the default model.
MAR04101 | GTP + OAA → CO2 + GDP + PEP | cytosol | 4.1.1.32 | PCK1 | 11851336, 14505680, 728402, 8325643, 8645161 Closed in the default model.
MAR04193 | CDP + H+ + PEP → CTP + pyruvate | cytosol | 2.7.1.40 | PKM or PKLR | 1009117, 7154942 Closed in the default model.
MAR08498 | acetone + H+ + NADPH + O2 → H2O + hydroxyacetone + NADP+ | cytosol | - | CYP2E1 | - Closed in the default model.
MAR08499 | H+ + hydroxyacetone + NADPH + O2 → 2 H2O + methylglyoxal + NADP+ | cytosol | - | CYP2E1 | - Closed in the default model.
MAR03853 | GSH + methylglyoxal → (R)-S-lactoylglutathione | cytosol | 4.4.1.5 | GLO1 or GLOD4 | -
MAR03857 | (R)-S-lactoylglutathione + H2O → D-lactate + GSH + H+ | cytosol | 3.1.2.6 | HAGH or HAGHL | -
MAR03859 | D-lactate [cytosol] + 2 ferricytochrome C [mitochondria] → 2 ferrocytochrome C [mitochondria] + 2 H+ [cytosol] + pyruvate [cytosol] | several | 1.1.2.4 | LDHD or CYB5D1 | - Closed in the default model.
MAR08502 | (R)-S-lactoylglutathione + H+ + NADH ⇌ D-lactaldehyde + GSH + NAD+ | cytosol | 1.1.1.1 | ADHFE1 or ADH6 or ADH1A or ADH7 or ADH1B or ADH5 or ADH4 or ADH1C | -
MAR08504 | D-lactaldehyde + H2O + NAD+ → D-lactate + 2 H+ + NADH | cytosol | 1.2.1.3 | ALDH3A2 or ALDH2 or ALDH1B1 or ALDH9A1 or ALDH7A1 | - Closed in the default model.
MAR08509 | D-lactaldehyde + H+ + NADPH → NADP+ + propane-1,2-diol | cytosol | 1.1.1.21, 1.1.1.2 | AKR7A2 or AKR1B1 or AKR1A1 | -
MAR08507 | NAD+ + propane-1,2-diol → D-lactaldehyde + H+ + NADH | cytosol | - | ADHFE1 or ADH6 or PTGR3 or ADH1A or ADH7 or ADH1B or ADH5 or ADH4 or ADH1C | - Closed in the default model.
MAR08508 | NAD+ + propane-1,2-diol → H+ + lactaldehyde + NADH | cytosol | - | ADHFE1 or ADH6 or PTGR3 or ADH1A or ADH7 or ADH1B or ADH5 or ADH4 or ADH1C | - Closed in the default model.
MAR03855 | H+ + lactaldehyde + NADPH → NADP+ + propane-1,2-diol | cytosol | 1.1.1.21 | AKR1B1 or AKR1B10 | - Closed in the default model.
MAR08503 | H2O + lactaldehyde + NAD+ → 2 H+ + L-lactate + NADH | cytosol | 1.2.1.4, 1.2.1.5 | ALDH3B1 or ALDH3A2 or ALDH3A1 or ALDH3B2 or ALDH9A1 or ALDH7A1 or ALDH1A3 | - Closed in the default model.
MAR08514 | 2 ferricytochrome C [mitochondria] + L-lactate [cytosol] → 2 ferrocytochrome C [mitochondria] + 2 H+ [cytosol] + pyruvate [cytosol] | several | 1.1.2.4 | LDHD or CYB5D1 | - Closed in the default model.
MAR03854 | H+ + methylglyoxal + NADH → lactaldehyde + NAD+ | cytosol | 1.1.1.21 | AKR1B1 or AKR1B10 | - Closed in the default model.
MAR08497 | H+ + methylglyoxal + NADPH → hydroxyacetone + NADP+ | cytosol | 1.1.1.21, 1.1.1.2 | AKR7A2 or AKR1B1 or AKR1A1 | - Closed in the default model.
MAR08500 | H+ + hydroxyacetone + NADPH → NADP+ + propane-1,2-diol | cytosol | 1.1.1.21, 1.1.1.2 | AKR7A2 or AKR1B1 or AKR1A1 | - Closed in the default model.
MAR08501 | H+ + methylglyoxal + NADPH → D-lactaldehyde + NADP+ | cytosol | 1.1.1.79, 1.1.1.81 | GRHPR | -
MAR08506 | H2O + lactaldehyde + NAD+ → 2 H+ + L-lactate + NADH | mitochondria | 1.2.1.3 | ALDH3A2 or ALDH2 or ALDH1B1 or ALDH9A1 or ALDH7A1 | - Closed in the default model.
MAR08511 | (R)-S-lactoylglutathione + H2O → D-lactate + GSH + H+ | mitochondria | 3.1.2.6 | HAGH or HAGHL | -
MAR08516 | DHAP → methylglyoxal + Pi | cytosol | - | AUH | -
MAR08517 | GAP → methylglyoxal + Pi | cytosol | 4.2.3.3 | - | - Closed in the default model.